ROS detoxification in Enterococcus faecium E2620
Subsystem of AGORA2 Enterococcus faecium E2620, a genome-scale metabolic model of Enterococcus faecium E2620, version 2.01. It holds 3 reactions and 4 genes.

1. Superoxide Dismutase (SPODM), EC 1.15.1.1
   2 H+ + 2 superoxide => Hydrogen peroxide + O2  (cytosol)
   Genes: OKI_RS08675
   KEGG R00275; MetaNetX MNXR104498

2. hydrogen peroxide reductase (thioredoxin) (THIORDXi), EC 1.11.1.7
   Hydrogen peroxide + Reduced thioredoxin => 2 H2O + Oxidized thioredoxin  (cytosol)
   Genes: OKI_RS13860
   MetaNetX MNXR84323

3. Hydrogen-Peroxide:Hydrogen-Peroxide Oxidoreductase Ec:1.11.1.6 (r0010)
   2 Hydrogen peroxide => 2 H2O + O2  (cytosol)
   Genes: OKI_RS14885 or OKI_RS15880
   MetaNetX MNXR1045

Genes: OKI_RS08675, OKI_RS13860, OKI_RS14885, OKI_RS15880